One subsystem of AGORA2 Cutibacterium acnes HL043PA2, a genome-scale metabolic model of Cutibacterium acnes HL043PA2, version 2.01: 16 reactions and 18 genes.

1. ATP:2-deoxy-5-hydroxymethylcytidine-5-diphosphate phosphotransferase
   2-Deoxy-5-hydroxymethylcytidine-5-diphosphate + ATP <-> 2-Deoxy-5-hydroxymethylcytidine-5-triphosphate + ADP  (cytosol)
   Genes: WP_002515614.1

2. dCMP deaminase irreversible
   dCMP + H2O + H+ -> dUMP + Ammonium  (cytosol)
   Genes: HMPREF9571_RS00250

3. 5-Nucleotidase (dUMP), EC 3.1.3.5, 3.1.3.89
   dUMP + H2O -> Deoxyuridine + phosphate  (cytosol)
   Genes: HMPREF9571_RS07485 or HMPREF9571_RS07495 or HMPREF9571_RS07490

4. dCTP aminohydrolase (dUMP-forming)
   dCTP + 2 H2O -> dUMP + Ammonium + Diphosphate  (cytosol)
   Genes: HMPREF9571_RS08550 or WP_002514731.1

5. NAD dependent dihydoorotic acid dehydrogenase
   (S)-dihydroorotate + NAD+ -> H+ + NADH + Orotate  (cytosol)
   Genes: 765073.3.1571_11.peg or 765073.3.1572_10.peg

6. DUTP Diphosphatase, EC 3.6.1.-, 3.6.1.23, 3.6.1.9
   dUTP + H2O -> dUMP + H+ + Diphosphate  (cytosol)
   Genes: (WP_002517815.1 or HMPREF9571_RS04535) or (HMPREF9571_RS08030 or WP_002516473.1)

7. 5-Nucleotidase (dCMP), EC 3.1.3.5, 3.1.3.89
   dCMP + H2O -> Deoxycytidine + phosphate  (cytosol)
   Genes: HMPREF9571_RS07485 or HMPREF9571_RS07490 or HMPREF9571_RS07495

8. Deoxycytidine Deaminase, EC 3.5.4.5
   Deoxycytidine + H2O + H+ -> Deoxyuridine + Ammonium  (cytosol)
   Genes: (HMPREF9571_RS08550 or WP_002514731.1) or HMPREF9571_RS08610

9. 5-Nucleotidase (CMP), EC 3.1.3.5, 3.1.3.91
   CMP + H2O -> Cytidine + phosphate  (cytosol)
   Genes: HMPREF9571_RS07485 or HMPREF9571_RS07495 or HMPREF9571_RS07490

10. Cytidine Deaminase, EC 3.5.4.5
   Cytidine + H2O + H+ -> Ammonium + Uridine  (cytosol)
   Genes: (HMPREF9571_RS08550 or WP_002514731.1) or HMPREF9571_RS08610

11. 5-Nucleotidase (dTMP), EC 3.1.3.35, 3.1.3.5, 3.1.3.89
   dTMP + H2O -> phosphate + Thymidine  (cytosol)
   Genes: HMPREF9571_RS07495 or HMPREF9571_RS07490 or HMPREF9571_RS07485

12. Thymidine Phosphorylase, EC 2.4.2.2, 2.4.2.4
   phosphate + Thymidine <-> 2-Deoxy-D-ribose 1-phosphate + Thymine  (cytosol)
   Genes: WP_002516498.1 or HMPREF9571_RS00785

13. 5, 6-Dihydrothymine:NAD+ Oxidoreductase, EC 1.3.1.1
   H+ + NADH + Thymine -> 5,6-dihydrothymine + NAD+  (cytosol)
   Genes: WP_002551104.1

14. P1,P4-Bis(5-nucleosyl)-tetraphosphate nucleotidohydrolase, EC 3.6.1.17
   H2O + P1,P4-Bis(5-uridyl) tetraphosphate; UppppU <-> 2 H+ + UMP + UTP  (cytosol)
   Genes: HMPREF9571_RS00825

15. 5-Nucleotidase (UMP), EC 3.1.3.5
   H2O + UMP -> phosphate + Uridine  (cytosol)
   Genes: HMPREF9571_RS07485 or HMPREF9571_RS07495 or HMPREF9571_RS07490

16. 5, 6-Dihydrouracil:NAD+ Oxidoreductase, EC 1.3.1.1
   5,6-dihydrouracil + NAD+ -> H+ + NADH + uracil  (cytosol)
   Genes: WP_002551104.1

Subsystem: Pyrimidine catabolism